Exchange/demand reaction in Vallitalea sp S15
Subsystem of AGORA2 Vallitalea sp S15, a genome-scale metabolic model of Vallitalea sp S15, version 2.01. It holds 135 reactions and 115 genes.

- ATP + H2O -> ADP + H+ + phosphate in the cytosol. Demand for ATP, Cytosolic, no gene assigned.
- -> DNA replication in the cytosol. DNA replication, encoded by C1Y58_RS03030 and C1Y58_RS08195 and C1Y58_RS11010 and unknown gene and C1Y58_RS11015 and C1Y58_RS22980 and C1Y58_RS22100 and C1Y58_RS22955 and C1Y58_RS08435 and unknown gene and (C1Y58_RS20545 or C1Y58_RS19455) and C1Y58_RS09965 and C1Y58_RS22960 and (C1Y58_RS11710 or C1Y58_RS20450) and C1Y58_RS05860 and C1Y58_RS14190 and unknown gene and C1Y58_RS24600 and C1Y58_RS19710 and C1Y58_RS22985 and C1Y58_RS22025 and C1Y58_RS08190 and C1Y58_RS19950.
- -> Protein biosynthesis in the cytosol. Protein biosynthesis, encoded by C1Y58_RS19825 and C1Y58_RS14995 and C1Y58_RS15025 and (C1Y58_RS08780 or C1Y58_RS22895) and C1Y58_RS15030 and C1Y58_RS16475 and (C1Y58_RS06520 or C1Y58_RS21585) and C1Y58_RS15170 and C1Y58_RS14920 and C1Y58_RS14915 and C1Y58_RS19500 and C1Y58_RS14905 and C1Y58_RS15060 and C1Y58_RS15020 and C1Y58_RS14305 and C1Y58_RS09905 and C1Y58_RS14975 and C1Y58_RS15010 and C1Y58_RS14965 and (C1Y58_RS22765 or C1Y58_RS22760) and C1Y58_RS15055 and C1Y58_RS15200 and C1Y58_RS20795 and C1Y58_RS19890 and C1Y58_RS14835 and (C1Y58_RS11440 or C1Y58_RS01595) and unknown gene and C1Y58_RS15035 and C1Y58_RS02930 and C1Y58_RS15040 and C1Y58_RS15230 and C1Y58_RS02980 and C1Y58_RS17255 and C1Y58_RS15045 and C1Y58_RS02935 and C1Y58_RS14985 and C1Y58_RS01180 and C1Y58_RS14840 and (C1Y58_RS06345 or C1Y58_RS19400) and C1Y58_RS01510 and C1Y58_RS01725 and C1Y58_RS15175 and C1Y58_RS15205 and C1Y58_RS14240 and C1Y58_RS10335 and C1Y58_RS01185 and C1Y58_RS15015 and C1Y58_RS24595 and C1Y58_RS10650 and C1Y58_RS02835 and C1Y58_RS14970 and unknown gene and C1Y58_RS22820 and C1Y58_RS23480 and C1Y58_RS14925 and C1Y58_RS14930 and C1Y58_RS02975 and C1Y58_RS17380 and C1Y58_RS15050 and C1Y58_RS19230 and C1Y58_RS15210 and C1Y58_RS19220 and C1Y58_RS14960 and C1Y58_RS09935 and C1Y58_RS22825 and C1Y58_RS14980 and C1Y58_RS14990 and C1Y58_RS15000 and (C1Y58_RS14435 or C1Y58_RS10660) and C1Y58_RS00590 and C1Y58_RS19940 and C1Y58_RS15005 and unknown gene and C1Y58_RS20445 and C1Y58_RS02970 and C1Y58_RS20455 and C1Y58_RS22950.
- -> RNA transcription in the cytosol. RNA transcription, encoded by C1Y58_RS09970 and unknown gene and C1Y58_RS15190 and (C1Y58_RS17195 or C1Y58_RS12600) and C1Y58_RS10700 and C1Y58_RS09920 and unknown gene and C1Y58_RS22945 and C1Y58_RS14910 and C1Y58_RS05855 and C1Y58_RS15195 and C1Y58_RS17190 and (C1Y58_RS08840 or C1Y58_RS18100).
Boundary reactions, cytosol, leaves the system: 4-Hydroxy-benzyl alcohol; 5-deoxyribose; Biotin; teichuronic acid (GlcA + GalNac, 45 repeating unit).
Boundary reactions, cytosol, both ways: 4,5-dihydroxy-2,3-pentanedione; Produced biomass; Peptidoglycan polymer (n-1 subunits).
Boundary reactions, extracellular space, both ways: 1,2-Diacyl-sn-glycerol (dioctadecanoyl, n-C18:0); meso-2,6-Diaminoheptanedioate; Acetate; Acetaldehyde; Acetone; N-acetyl-D-glucosamine; Adenosine; Adenosylcobalamin; L-alanyl-L-aspartate; L-alanyl-L-glutamine; L-alanyl-L-glutamate; L-alanylglycine; L-alanyl-L-histidine; L-alanyl-L-leucine; L-alanyl-L-threonine; L-arabinose; Arabinotriose; Arbutin; Arsenobetaine; L-asparagine; Biotin; Butyrate; calcium(2+); Cob(I)alamin; Cob(II)alamin; Cadmium; L-cysteinylglycine; Choline; Chloride; Carbon dioxide; Co2+; chromate; crotonobetaine; Cu2+; Cytidine; 2-deoxyadenosine; Deoxycytidine; Dextrin; Deoxyguanosine; Deoxyinosine; 2-deoxy-D-ribose; Deoxyuridine; Ethanolamine; Ethanol; Fe2+; Fe3+; Folate; Formate; D-Fructose; Fumarate; D-Galactose; galactitol; D-Glucosamine; gamma-butyrobetaine; D-glucose; L-glutamate; Glycyl-L-asparagine; Glycyl-L-aspartate; glycine betaine; Glycerol 3-phosphate; Gly-Cys; Glycyl-L-glutamine; Glycyl-L-glutamate; Glycylleucine; Glycyl-L-methionine; Glycylphenylalanine; Glycylproline; Glycyl-L-tyrosine; proton; Water; Hg2+; Hypoxanthine; L-isoleucine; Indole; Inosine; potassium; D-lactate; Lactose; L-leucine; L-lysine; Maltose; Maltohexaose; maltotriose; D-Mannose; mannotriose (beta-1,4); Melibiose; D-Methionine; L-methionine; L-methionyl-L-alanine; L-methionine-R-sulfoxide; L-Methionine Sulfoxide; magnesium; Mn2+; D-Mannitol; Menaquinone 7; Sodium; Ammonium; Nitrite; O2; Ornithine; Lead; Protoheme; hydrogenphosphate; Propionate; Diphosphate; L-proline; Putrescine; D-ribose; Riboflavin; Salicin; D-glucitol; sulfate; Spermidine; Stachyose; Succinate; Sucrose; Thiamin; Thymidine; Trehalose; uracil; Uridine; L-valine; aldehydo-D-xylose; Zinc.